# Metabolic pathways - Pannonibacter phragmitetus (part 9 of 9)
KEGG pathway pphr01100
Organism: Pannonibacter phragmitetus (Prokaryotes > Bacteria > Alphaproteobacteria > Pannonibacter)
The steps and any description are KEGG's general ones. This genome's genes are matched to them by orthology.

## Further reactions
- 5-Methylcytosine <=> Thymine. 5-Methylcytosine + H2O <=> Thymine + Ammonia (R01411, EC 3.5.4.1). Catalysed by cytosine/creatinine deaminase: APZ00_08980, APZ00_12535.
- D-Xylonate <=> 2-Dehydro-3-deoxy-D-xylonate. D-Xylonate <=> 2-Dehydro-3-deoxy-D-xylonate + H2O (R02429, EC 4.2.1.82). Catalysed by xylonate dehydratase: APZ00_20615.
- D-Xylose <=> D-Xylulose (R01432, EC 5.3.1.5). Catalysed by xylose isomerase: APZ00_08840.
- Cob(I)alamin <=> Cobamide coenzyme. ATP + Cob(I)alamin <=> Triphosphate + Cobamide coenzyme (R01492, EC 2.5.1.17). Catalysed by cob(I)alamin adenosyltransferase: APZ00_06730; cob(I)alamin adenosyltransferase: APZ00_21335.
- Deoxycytidine <=> dCMP. dCMP + H2O <=> Deoxycytidine + Orthophosphate (R01664, EC 3.1.3.5, 3.1.3.89). Catalysed by 5'/3'-nucleotidase: APZ00_18960; 5'-nucleotidase: APZ00_00760; 5'-nucleotidase / UDP-sugar diphosphatase: APZ00_24055.
- Butanoic acid <=> Butanoyl-CoA. Butanoyl-CoA + Acetate <=> Butanoic acid + Acetyl-CoA (R01179, EC 2.8.3.8). Catalysed by acetate CoA/acetoacetate CoA-transferase alpha subunit: APZ00_16650; acetate CoA/acetoacetate CoA-transferase beta subunit: APZ00_16655.
- Pyridoxal <=> Pyridoxamine. Pyridoxamine + H2O + Oxygen <=> Pyridoxal + Ammonia + Hydrogen peroxide (R01710, EC 1.4.3.5). Catalysed by pyridoxamine 5'-phosphate oxidase: APZ00_00570.
- Pyridoxal <=> Pyridoxine. Pyridoxine + Oxygen <=> Pyridoxal + Hydrogen peroxide (R01711, EC 1.4.3.5). Catalysed by pyridoxamine 5'-phosphate oxidase: APZ00_00570.
- (R)-S-Lactoylglutathione <=> (R)-Lactate. (R)-S-Lactoylglutathione + H2O <=> Glutathione + (R)-Lactate (R01736, EC 3.1.2.6). Catalysed by hydroxyacylglutathione hydrolase: APZ00_07465, APZ00_13635.
- 2-Keto-D-gluconic acid <=> D-Gluconic acid. D-Gluconic acid + FAD <=> 2-Keto-D-gluconic acid + FADH2 (R01741, EC 1.1.99.3). Catalysed by gluconate 2-dehydrogenase alpha chain: APZ00_11415; gluconate 2-dehydrogenase gamma chain: APZ00_11420.
- O-Acetyl-L-homoserine <=> L-Homoserine. Acetyl-CoA + L-Homoserine <=> CoA + O-Acetyl-L-homoserine (R01776, EC 2.3.1.31). Catalysed by homoserine O-acetyltransferase/O-succinyltransferase: metX.
- Quinate <=> 3-Dehydroquinate. Quinate + NAD+ <=> 3-Dehydroquinate + NADH + H+ (R01872, EC 1.1.1.24). Catalysed by quinate/shikimate dehydrogenase (NAD+): APZ00_24125.
- D-Glucosamine <=> D-Glucosamine 6-phosphate. ATP + D-Glucosamine <=> ADP + D-Glucosamine 6-phosphate (R01961, EC 2.7.1.8). Catalysed by glucosamine kinase: APZ00_20825.
- O-Acetyl-L-homoserine <=> L-Homocysteine. O-Acetyl-L-homoserine + Thiosulfate + Thioredoxin + H+ <=> L-Homocysteine + Sulfite + Thioredoxin disulfide + Acetate (R02026). Catalysed by O-acetylhomoserine (thiol)-lyase: APZ00_21905.
- Imidazole-4-acetaldehyde <=> Imidazole-4-acetate. Imidazole-4-acetaldehyde + NAD+ + H2O <=> Imidazole-4-acetate + NADH + H+ (R04065, EC 1.2.1.3). Catalysed by aldehyde dehydrogenase (NAD+): APZ00_02060, APZ00_23545.
- Mannitol <=> D-Mannitol 1-phosphate. D-Mannitol 1-phosphate + H2O <=> Mannitol + Orthophosphate (R02167, EC 3.1.3.22). Catalysed by mannitol-1-/sugar-/sorbitol-6-phosphatase: APZ00_08800.
- Nicotinamide-beta-riboside <=> Nicotinamide. Nicotinamide-beta-riboside + Orthophosphate <=> Nicotinamide + alpha-D-Ribose 1-phosphate (R02294, EC 2.4.2.1). Catalysed by purine-nucleoside phosphorylase: APZ00_03355.
- Nicotinamide-beta-riboside <=> Nicotinamide D-ribonucleotide. Nicotinamide D-ribonucleotide + H2O <=> Nicotinamide-beta-riboside + Orthophosphate (R02323, EC 3.1.3.5). Catalysed by 5'/3'-nucleotidase: APZ00_18960; 5'-nucleotidase / UDP-sugar diphosphatase: APZ00_24055.
- Nicotinamide D-ribonucleotide <=> NAD+. NAD+ + H2O <=> AMP + Nicotinamide D-ribonucleotide (R00103, EC 3.6.1.22, 3.6.1.9). Catalysed by NAD+ diphosphatase: APZ00_05340; nucleoside triphosphate diphosphatase: APZ00_18185.
- Nicotinamide D-ribonucleotide <=> NAD+. ATP + Nicotinamide D-ribonucleotide <=> Diphosphate + NAD+ (R00137, EC 2.7.7.18). Catalysed by nicotinate-nucleotide adenylyltransferase: APZ00_05800.
- Nicotinamide D-ribonucleotide <=> Nicotinate D-ribonucleotide. Nicotinamide D-ribonucleotide + H2O <=> Nicotinate D-ribonucleotide + Ammonia (R02322, EC 3.5.1.42). Catalysed by nicotinamide-nucleotide amidase: APZ00_18115.
- L-Rhamnose <=> L-Rhamnulose (R02437, EC 5.3.1.14). Catalysed by L-rhamnose isomerase / sugar isomerase: APZ00_12620.
- 2,4-Diketo-3-deoxy-L-fuconate <=> (S)-Lactate. 2,4-Diketo-3-deoxy-L-fuconate + H2O <=> (S)-Lactate + Pyruvate (R10691, EC 3.7.1.26). Catalysed by 2,4-didehydro-3-deoxy-L-rhamnonate hydrolase: APZ00_17315.
- Deoxycytidine <=> Deoxyuridine. Deoxycytidine + H2O <=> Deoxyuridine + Ammonia (R02485, EC 3.5.4.5). Catalysed by cytidine deaminase: APZ00_03350.
- Deoxyuridine <=> dUMP. ATP + Deoxyuridine <=> ADP + dUMP (R02099, EC 2.7.1.21). Catalysed by thymidine kinase: APZ00_13585.
- Deoxyuridine <=> dUMP. dUMP + H2O <=> Deoxyuridine + Orthophosphate (R02102, EC 3.1.3.5, 3.1.3.89). Catalysed by 5'/3'-nucleotidase: APZ00_18960; 5'-nucleotidase: APZ00_00760; 5'-nucleotidase / UDP-sugar diphosphatase: APZ00_24055.
- Deoxyuridine <=> Uracil. Deoxyuridine + Orthophosphate <=> Uracil + 2-Deoxy-D-ribose 1-phosphate (R02484, EC 2.4.2.4, 2.4.2.1). Catalysed by thymidine phosphorylase: APZ00_03365; purine-nucleoside phosphorylase: APZ00_03355.
- (R)-Lactaldehyde <=> Methylglyoxal. (R)-Lactaldehyde + NAD+ <=> Methylglyoxal + NADH + H+ (R02527, EC 1.1.1.79). Catalysed by glyoxylate/hydroxypyruvate reductase: APZ00_09830, APZ00_12435.
- (R)-S-Lactoylglutathione <=> Methylglyoxal. (R)-S-Lactoylglutathione <=> Glutathione + Methylglyoxal (R02530, EC 4.4.1.5). Catalysed by lactoylglutathione lyase: APZ00_11275, APZ00_19750.
- beta-D-Fructose 6-phosphate <=> alpha-D-Glucose 6-phosphate. alpha-D-Glucose 6-phosphate <=> beta-D-Fructose 6-phosphate (R02740, EC 5.3.1.9). Catalysed by glucose-6-phosphate isomerase: APZ00_14745.
- 2-Deoxy-D-ribose 1-phosphate <=> 2-Deoxy-D-ribose 5-phosphate (R02749, EC 5.4.2.7). Catalysed by phosphopentomutase: APZ00_03370.
- 2-Deoxy-D-ribose 5-phosphate <=> D-Glyceraldehyde 3-phosphate. 2-Deoxy-D-ribose 5-phosphate <=> D-Glyceraldehyde 3-phosphate + Acetaldehyde (R01066, EC 4.1.2.4). Catalysed by deoxyribose-phosphate aldolase: APZ00_03360.
- 2-Deoxy-D-ribose 5-phosphate <=> Deoxyribose. 2-Deoxy-D-ribose 5-phosphate + ADP <=> Deoxyribose + ATP (R02750, EC 2.7.1.15). Catalysed by ribokinase: APZ00_03395, APZ00_24635.
- 3-Oxoacyl-[acyl-carrier protein] <=> (3R)-3-Hydroxyacyl-[acyl-carrier protein]. (3R)-3-Hydroxyacyl-[acyl-carrier protein] + NADP+ <=> 3-Oxoacyl-[acyl-carrier protein] + NADPH + H+ (R02767, EC 1.1.1.100). Catalysed by 3-oxoacyl-[acyl-carrier protein] reductase: fabG, APZ00_08435, APZ00_10105, APZ00_17855, APZ00_19195.
- (3R)-3-Hydroxyacyl-[acyl-carrier protein] <=> trans-2,3-Dehydroacyl-[acyl-carrier protein]. (3R)-3-Hydroxyacyl-[acyl-carrier protein] <=> trans-2,3-Dehydroacyl-[acyl-carrier protein] + H2O (R10208, EC 4.2.1.59). Catalysed by 3-hydroxyacyl-[acyl-carrier protein] dehydratase / trans-2-decenoyl-[acyl-carrier protein] isomerase: APZ00_06480; 3-hydroxyacyl-[acyl-carrier-protein] dehydratase: APZ00_17660.
- UDP-N-acetylmuramoyl-L-alanine <=> UDP-N-acetylmuramoyl-L-alanyl-D-glutamate. ATP + UDP-N-acetylmuramoyl-L-alanine + D-Glutamate <=> ADP + Orthophosphate + UDP-N-acetylmuramoyl-L-alanyl-D-glutamate (R02783, EC 6.3.2.9). Catalysed by UDP-N-acetylmuramoylalanine--D-glutamate ligase: murD (APZ00_14360).
- UDP-N-acetylmuramoyl-L-alanyl-gamma-D-glutamyl-L-lysine <=> UDPMurNAc(oyl-L-Ala-D-gamma-Glu-L-Lys-D-Ala-D-Ala). ATP + UDP-N-acetylmuramoyl-L-alanyl-gamma-D-glutamyl-L-lysine + D-Alanyl-D-alanine <=> ADP + Orthophosphate + UDPMurNAc(oyl-L-Ala-D-gamma-Glu-L-Lys-D-Ala-D-Ala) (R04573, EC 6.3.2.10). Catalysed by UDP-N-acetylmuramoyl-tripeptide--D-alanyl-D-alanine ligase: APZ00_14350.
- UDPMurNAc(oyl-L-Ala-D-gamma-Glu-L-Lys-D-Ala-D-Ala) <=> MurAc(oyl-L-Ala-D-gamma-Glu-L-Lys-D-Ala-D-Ala)-diphospho-undecaprenol. UDPMurNAc(oyl-L-Ala-D-gamma-Glu-L-Lys-D-Ala-D-Ala) + di-trans,poly-cis-Undecaprenyl phosphate <=> UMP + MurAc(oyl-L-Ala-D-gamma-Glu-L-Lys-D-Ala-D-Ala)-diphospho-undecaprenol (R05629, EC 2.7.8.13). Catalysed by phospho-N-acetylmuramoyl-pentapeptide-transferase: mraY.
- MurAc(oyl-L-Ala-D-gamma-Glu-L-Lys-D-Ala-D-Ala)-diphospho-undecaprenol <=> Undecaprenyl-diphospho-N-acetylmuramoyl-(N-acetylglucosamine)-L-alanyl-gamma-D-glutamyl-L-lysyl-D-alanyl-D-alanine. MurAc(oyl-L-Ala-D-gamma-Glu-L-Lys-D-Ala-D-Ala)-diphospho-undecaprenol + UDP-N-acetyl-alpha-D-glucosamine <=> Undecaprenyl-diphospho-N-acetylmuramoyl-(N-acetylglucosamine)-L-alanyl-gamma-D-glutamyl-L-lysyl-D-alanyl-D-alanine + UDP (R05662, EC 2.4.1.227). Catalysed by UDP-N-acetylglucosamine--N-acetylmuramyl-(pentapeptide) pyrophosphoryl-undecaprenol N-acetylglucosamine transferase: APZ00_14370.
- XTP <=> Xanthosine 5'-phosphate. XTP + H2O <=> Xanthosine 5'-phosphate + Diphosphate (R02720, EC 3.6.1.66). Catalysed by XTP/dITP diphosphohydrolase: APZ00_04630.
- Pantetheine <=> Pantetheine 4'-phosphate. ATP + Pantetheine <=> ADP + Pantetheine 4'-phosphate (R02971, EC 2.7.1.33). Catalysed by type I pantothenate kinase: APZ00_04675.
- UDP-N-acetylmuramoyl-L-alanine <=> UDP-N-acetylmuramate. ATP + UDP-N-acetylmuramate + L-Alanine <=> ADP + Orthophosphate + UDP-N-acetylmuramoyl-L-alanine (R03193, EC 6.3.2.8). Catalysed by UDP-N-acetylmuramate--alanine ligase: murC (APZ00_14375).
- 4-Trimethylammoniobutanal <=> 4-Trimethylammoniobutanoate. 4-Trimethylammoniobutanal + NAD+ + H2O <=> 4-Trimethylammoniobutanoate + NADH + H+ (R03283, EC 1.2.1.3). Catalysed by aldehyde dehydrogenase (NAD+): APZ00_02060, APZ00_23545.
- 2-Carboxy-2,5-dihydro-5-oxofuran-2-acetate <=> 3-Carboxy-cis,cis-muconate (R03307, EC 5.5.1.2). Catalysed by 3-carboxy-cis,cis-muconate cycloisomerase: APZ00_22495.
- 3-Carboxy-cis,cis-muconate <=> 3,4-Dihydroxybenzoate. 3,4-Dihydroxybenzoate + Oxygen <=> 3-Carboxy-cis,cis-muconate (R01631, EC 1.13.11.3). Catalysed by protocatechuate 3,4-dioxygenase, alpha subunit: APZ00_22490; protocatechuate 3,4-dioxygenase, beta subunit: APZ00_22485.
- L-Hydroxylysine <=> 5-Phosphooxy-L-lysine. GTP + L-Hydroxylysine <=> GDP + 5-Phosphooxy-L-lysine (R03378, EC 2.7.1.81). Catalysed by hydroxylysine kinase: APZ00_22820.
- 2-Carboxy-2,5-dihydro-5-oxofuran-2-acetate <=> 2-Oxo-2,3-dihydrofuran-5-acetate. 2-Carboxy-2,5-dihydro-5-oxofuran-2-acetate <=> 2-Oxo-2,3-dihydrofuran-5-acetate + CO2 (R03470, EC 4.1.1.44). Catalysed by 4-carboxymuconolactone decarboxylase: APZ00_11810, APZ00_13685, APZ00_22480.
- 2',3'-Cyclic AMP <=> 3'-AMP. 2',3'-Cyclic AMP + H2O <=> 3'-AMP (R03537, EC 3.1.4.16). Catalysed by 2',3'-cyclic-nucleotide 2'-phosphodiesterase: APZ00_09505.
- 3'-AMP <=> Adenosine. 3'-AMP + H2O <=> Adenosine + Orthophosphate (R01562, EC 3.1.3.6). Catalysed by 5'/3'-nucleotidase: APZ00_18960.
- 2',3'-Cyclic UMP <=> 3'-UMP. 2',3'-Cyclic UMP + H2O <=> 3'-UMP (R03538, EC 3.1.4.16). Catalysed by 2',3'-cyclic-nucleotide 2'-phosphodiesterase: APZ00_09505.
- 3'-UMP <=> Uridine. 3'-UMP + H2O <=> Uridine + Orthophosphate (R01877, EC 3.1.3.6). Catalysed by 5'/3'-nucleotidase: APZ00_18960.
- Carbamate <=> Carbamoyl phosphate. ATP + Carbamate <=> ADP + Carbamoyl phosphate (R01395, EC 6.3.5.5). Catalysed by carbamoyl-phosphate synthase large subunit: APZ00_13855; carbamoyl-phosphate synthase small subunit: APZ00_13875.
- L-Selenocysteine <=> L-Alanine + Hydrogen selenide. L-Selenocysteine + Reduced acceptor <=> Hydrogen selenide + L-Alanine + Acceptor (R03599, EC 4.4.1.16). Catalysed by cysteine desulfurase / selenocysteine lyase: APZ00_19075.
- 2-Dehydro-3-deoxy-L-fuconate <=> L-Fuconate. L-Fuconate <=> 2-Dehydro-3-deoxy-L-fuconate + H2O (R03688, EC 4.2.1.68). Catalysed by L-fuconate dehydratase: APZ00_17320.
- Aminoacetone <=> Methylglyoxal. Aminoacetone + H2O + Oxygen <=> Methylglyoxal + Ammonia + Hydrogen peroxide (R02529, EC 1.4.3.21). Catalysed by primary-amine oxidase: APZ00_11310.
- Phylloquinone <=> Phylloquinol. Phylloquinone + NADH + H+ <=> Phylloquinol + NAD+ (R03816, EC 1.6.5.2). Catalysed by NAD(P)H dehydrogenase (quinone): APZ00_23340.
- Glutaminyl-tRNA <=> L-Glutamyl-tRNA(Gln). Glutaminyl-tRNA + L-Glutamate + Orthophosphate + ADP <=> L-Glutamyl-tRNA(Gln) + L-Glutamine + ATP + H2O (R03905, EC 6.3.5.7). Catalysed by aspartyl-tRNA(Asn)/glutamyl-tRNA(Gln) amidotransferase subunit A: gatA (APZ00_19895), APZ00_20485, APZ00_20500; aspartyl-tRNA(Asn)/glutamyl-tRNA(Gln) amidotransferase subunit B: gatB (APZ00_19825); aspartyl-tRNA(Asn)/glutamyl-tRNA(Gln) amidotransferase subunit C: APZ00_19900.
- 2',3'-Cyclic CMP <=> 3'-CMP. 2',3'-Cyclic CMP + H2O <=> 3'-CMP (R03929, EC 3.1.4.16). Catalysed by 2',3'-cyclic-nucleotide 2'-phosphodiesterase: APZ00_09505.
- 3'-CMP <=> Cytidine. 3'-CMP + H2O <=> Cytidine + Orthophosphate (R02370, EC 3.1.3.6). Catalysed by 5'/3'-nucleotidase: APZ00_18960.
- 3-Hydroxyisovaleryl-CoA <=> 3-Methylcrotonyl-CoA. 3-Hydroxyisovaleryl-CoA <=> 3-Methylcrotonyl-CoA + H2O (R04137, EC 4.2.1.17). Catalysed by enoyl-CoA hydratase: APZ00_06240; 3-hydroxyacyl-CoA dehydrogenase / enoyl-CoA hydratase / 3-hydroxybutyryl-CoA epimerase: APZ00_00370.
- alpha-D-Galactosyl-(1->4)-beta-D-galactosyl-(1->4)-beta-D-glucosyl-(1<->1)-ceramide <=> Lactosylceramide. alpha-D-Galactosyl-(1->4)-beta-D-galactosyl-(1->4)-beta-D-glucosyl-(1<->1)-ceramide + H2O <=> D-Galactose + Lactosylceramide (R03618, EC 3.2.1.22). Catalysed by alpha-galactosidase: APZ00_20895.
- (2S,3S)-3-Hydroxy-2-methylbutanoyl-CoA <=> 2-Methylacetoacetyl-CoA. (2S,3S)-3-Hydroxy-2-methylbutanoyl-CoA + NAD+ <=> 2-Methylacetoacetyl-CoA + NADH + H+ (R04203, EC 1.1.1.35). Catalysed by 3-hydroxyacyl-CoA dehydrogenase / enoyl-CoA hydratase / 3-hydroxybutyryl-CoA epimerase: APZ00_00370.
- (2S,3S)-3-Hydroxy-2-methylbutanoyl-CoA <=> 2-Methylbut-2-enoyl-CoA. (2S,3S)-3-Hydroxy-2-methylbutanoyl-CoA <=> 2-Methylbut-2-enoyl-CoA + H2O (R04204, EC 4.2.1.17). Catalysed by enoyl-CoA hydratase: APZ00_06240; 3-hydroxyacyl-CoA dehydrogenase / enoyl-CoA hydratase / 3-hydroxybutyryl-CoA epimerase: APZ00_00370.
- 2-Methylbut-2-enoyl-CoA <=> (S)-2-Methylbutanoyl-CoA. (S)-2-Methylbutanoyl-CoA + Acceptor <=> 2-Methylbut-2-enoyl-CoA + Reduced acceptor (R03172, EC 1.3.8.7). Catalysed by acyl-CoA dehydrogenase: APZ00_04235.
- (1E)-4-Oxobut-1-ene-1,2,4-tricarboxylate <=> (1E,3E)-4-Hydroxybuta-1,3-diene-1,2,4-tricarboxylate (R07839, EC 5.3.2.8). Catalysed by 4-oxalomesaconate tautomerase: APZ00_03795.
- 4-Hydroxyphenylethanol <=> 4-Hydroxyphenylacetaldehyde. 4-Hydroxyphenylethanol + NAD+ <=> 4-Hydroxyphenylacetaldehyde + NADH + H+ (R04304, EC 1.1.1.90). Catalysed by aryl-alcohol dehydrogenase: APZ00_17790.
- 3-(3-Hydroxyphenyl)propanoic acid <=> 3-(2,3-Dihydroxyphenyl)propanoate. 3-(3-Hydroxyphenyl)propanoic acid + Oxygen + NADH + H+ <=> 3-(2,3-Dihydroxyphenyl)propanoate + H2O + NAD+ (R06786, EC 1.14.13.127). Catalysed by 3-(3-hydroxy-phenyl)propionate hydroxylase: APZ00_24030.
- Phenylpropanoate <=> cis-3-(Carboxy-ethyl)-3,5-cyclo-hexadiene-1,2-diol. Phenylpropanoate + Oxygen + NADH + H+ <=> cis-3-(Carboxy-ethyl)-3,5-cyclo-hexadiene-1,2-diol + NAD+ (R06782, EC 1.14.12.19). Catalysed by 3-phenylpropionate/trans-cinnamate dioxygenase ferredoxin reductase component: APZ00_08250, APZ00_12865, APZ00_24840.
- 5-Hydroxyindoleacetaldehyde <=> 5-Hydroxyindoleacetate. 5-Hydroxyindoleacetaldehyde + NAD+ + H2O <=> 5-Hydroxyindoleacetate + H+ + NADH (R04903, EC 1.2.1.3). Catalysed by aldehyde dehydrogenase (NAD+): APZ00_02060, APZ00_23545.
- 5-Hydroxykynurenamine <=> 5-Hydroxykynurenine. 5-Hydroxykynurenamine + CO2 <=> 5-Hydroxykynurenine (R04909, EC 4.1.1.28). Catalysed by aromatic-L-amino-acid/L-tryptophan decarboxylase: APZ00_02375.
- L-Selenocystathionine <=> Selenohomocysteine. L-Selenocystathionine + H2O <=> Selenohomocysteine + Ammonia + Pyruvate (R04941, EC 4.4.1.13). Catalysed by cysteine-S-conjugate beta-lyase: APZ00_20730, APZ00_24575.
- Selenohomocysteine <=> L-Selenomethionine. Selenohomocysteine + 5-Methyltetrahydropteroyltri-L-glutamate <=> L-Selenomethionine + Tetrahydropteroyltri-L-glutamate (R09365, EC 2.1.1.13, 2.1.1.14). Catalysed by 5-methyltetrahydrofolate--homocysteine methyltransferase: APZ00_14215; 5-methyltetrahydropteroyltriglutamate--homocysteine methyltransferase: APZ00_23905.
- L-Selenomethionine <=> Selenomethionyl-tRNA(Met). ATP + L-Selenomethionine + tRNA(Met) <=> AMP + Diphosphate + Selenomethionyl-tRNA(Met) (R04773, EC 6.1.1.10). Catalysed by methionyl-tRNA synthetase: APZ00_18340.
- 2',3'-Cyclic GMP <=> Guanosine 3'-phosphate. 2',3'-Cyclic GMP + H2O <=> Guanosine 3'-phosphate (R05135, EC 3.1.4.16). Catalysed by 2',3'-cyclic-nucleotide 2'-phosphodiesterase: APZ00_09505.
- Guanosine 3'-phosphate <=> Guanosine. Guanosine 3'-phosphate + H2O <=> Guanosine + Orthophosphate (R02148, EC 3.1.3.6). Catalysed by 5'/3'-nucleotidase: APZ00_18960.
- trans-3-Chloroacrylic acid <=> trans-3-Chloroallyl aldehyde. trans-3-Chloroallyl aldehyde + H2O <=> trans-3-Chloroacrylic acid + 2 H+ (R05237, EC 1.2.1.3). Catalysed by aldehyde dehydrogenase (NAD+): APZ00_02060, APZ00_23545.
- trans-3-Chloroallyl aldehyde <=> trans-3-Chloro-2-propene-1-ol. trans-3-Chloro-2-propene-1-ol + NAD+ <=> trans-3-Chloroallyl aldehyde + NADH + H+ (R05233, EC 1.1.1.1). Catalysed by S-(hydroxymethyl)glutathione dehydrogenase / alcohol dehydrogenase: APZ00_16485; alcohol dehydrogenase, propanol-preferring: APZ00_19560.
- cis-3-Chloroacrylic acid <=> cis-3-Chloroallyl aldehyde. cis-3-Chloroallyl aldehyde + H2O <=> cis-3-Chloroacrylic acid + 2 H+ (R05238, EC 1.2.1.3). Catalysed by aldehyde dehydrogenase (NAD+): APZ00_02060, APZ00_23545.
- cis-3-Chloroallyl aldehyde <=> cis-3-Chloro-2-propene-1-ol. cis-3-Chloro-2-propene-1-ol + NAD+ <=> cis-3-Chloroallyl aldehyde + NADH + H+ (R05234, EC 1.1.1.1). Catalysed by S-(hydroxymethyl)glutathione dehydrogenase / alcohol dehydrogenase: APZ00_16485; alcohol dehydrogenase, propanol-preferring: APZ00_19560.
- Chloroacetic acid <=> Chloroacetaldehyde. Chloroacetaldehyde + NAD+ + H2O <=> Chloroacetic acid + NADH + H+ (R05286, EC 1.2.1.3). Catalysed by aldehyde dehydrogenase (NAD+): APZ00_02060, APZ00_23545.
- Chloroacetic acid <=> Glycolate. Chloroacetic acid + H2O <=> Glycolate + Hydrochloric acid (R05287, EC 3.8.1.2, 3.8.1.3). Catalysed by 2-haloacid dehalogenase: APZ00_12450, APZ00_22815, APZ00_23520; haloacetate dehalogenase: APZ00_01190.
- 2-Chloromaleylacetate <=> 2-Maleylacetate. 2-Chloromaleylacetate + NADH <=> 2-Maleylacetate + NAD+ + Cl- (R05355, EC 1.3.1.32). Catalysed by maleylacetate reductase: APZ00_19355.
- Cobalt-precorrin 3 <=> Cobalt-precorrin 4. Cobalt-precorrin 3 + S-Adenosyl-L-methionine <=> Cobalt-precorrin 4 + S-Adenosyl-L-homocysteine (R05809, EC 2.1.1.131). Catalysed by precorrin-3B C17-methyltransferase / cobalt-factor III methyltransferase: APZ00_04945.
- L-Allothreonine <=> Glycine. L-Allothreonine <=> Glycine + Acetaldehyde (R06171, EC 4.1.2.48). Catalysed by threonine aldolase: APZ00_09230.
- (R,R)-Tartaric acid <=> 2-Hydroxy-3-oxosuccinate. (R,R)-Tartaric acid + NAD+ <=> 2-Hydroxy-3-oxosuccinate + NADH + H+ (R06180, EC 1.1.1.93). Catalysed by tartrate dehydrogenase/decarboxylase / D-malate dehydrogenase: APZ00_12475.
- 4-Fluorocatechol <=> 3-Fluoro-cis,cis-muconate. 4-Fluorocatechol + Oxygen <=> 3-Fluoro-cis,cis-muconate (R08115, EC 1.13.11.1). Catalysed by catechol 1,2-dioxygenase: APZ00_02530, APZ00_12195.
- 3-Fluoro-cis,cis-muconate <=> 4-Fluoromuconolactone (R08116, EC 5.5.1.1). Catalysed by muconate cycloisomerase: APZ00_12205.
- 1D-chiro-Inositol <=> 1-Keto-D-chiro-inositol. 1D-chiro-Inositol + NAD+ <=> 1-Keto-D-chiro-inositol + NADH + H+ (R09951, EC 1.1.1.369). Catalysed by myo-inositol 2-dehydrogenase / D-chiro-inositol 1-dehydrogenase: APZ00_09970, APZ00_11515.
- Linamarin <=> Acetone cyanohydrin. Linamarin + H2O <=> Acetone cyanohydrin + beta-D-Glucose (R10040, EC 3.2.1.21). Catalysed by beta-glucosidase: APZ00_00145, APZ00_07205.
- 2-Dehydro-3-deoxy-L-fuconate <=> 2,4-Diketo-3-deoxy-L-fuconate. 2-Dehydro-3-deoxy-L-fuconate + NAD+ <=> 2,4-Diketo-3-deoxy-L-fuconate + NADH + H+ (R10690, EC 1.1.1.434). Catalysed by 2-dehydro-3-deoxy-L-fuconate 4-dehydrogenase: APZ00_17290.
- (S)-2-Aminobutanoate <=> 2-Oxobutanoate. (S)-2-Aminobutanoate + 2-Oxoglutarate <=> 2-Oxobutanoate + L-Glutamate (R10991, EC 2.6.1.42). Catalysed by branched-chain amino acid aminotransferase: APZ00_13550, APZ00_23495.
- (S)-2-Aminobutanoate <=> gamma-L-Glutamyl-L-2-aminobutyrate. ATP + L-Glutamate + (S)-2-Aminobutanoate <=> ADP + Orthophosphate + gamma-L-Glutamyl-L-2-aminobutyrate (R10993, EC 6.3.2.2). Catalysed by glutamate---cysteine ligase: APZ00_01620.
- gamma-L-Glutamyl-L-2-aminobutyrate <=> Ophthalmate. ATP + gamma-L-Glutamyl-L-2-aminobutyrate + Glycine <=> ADP + Orthophosphate + Ophthalmate (R10994, EC 6.3.2.3). Catalysed by glutathione synthase: APZ00_06360.
- Oxamate <=> Oxalate. Oxamate + H2O <=> Oxalate + Ammonia (R11617, EC 3.5.1.126). Catalysed by oxamate amidohydrolase: APZ00_09040.
- H. pylori KDO2-lipid IVA <=> Stearoyl-KDO2-lipid IVA. Octadecanoyl-[acyl-carrier protein] + H. pylori KDO2-lipid IVA <=> Stearoyl-KDO2-lipid IVA + Acyl-carrier protein (R12193, EC 2.3.1.-). Catalysed by Kdo2-lipid IVA lauroyltransferase/acyltransferase: APZ00_18410.
- Acyl-[acyl-carrier protein] <=> Acyl phosphate. Acyl-[acyl-carrier protein] + Orthophosphate <=> Acyl phosphate + Acyl-carrier protein (R12240, EC 2.3.1.274). Catalysed by phosphate acyltransferase: APZ00_21975.
- Daidzin <=> Daidzein. Daidzin + H2O <=> Daidzein + beta-D-Glucose (R13051, EC 3.2.1.21). Catalysed by beta-glucosidase: APZ00_00145, APZ00_07205.
- beta-L-Fucopyranose <=> L-Fucono-1,5-lactone. beta-L-Fucopyranose + NADP+ <=> L-Fucono-1,5-lactone + NADPH + H+ (R13105, EC 1.1.1.435). Catalysed by L-fucose dehydrogenase: APZ00_17325.
- Acyl-[acyl-carrier protein] + Malonyl-[acyl-carrier protein] <=> 3-Oxoacyl-[acyl-carrier protein] + CO2 + Acyl-carrier protein (R02768, EC 2.3.1.179, 2.3.1.41). Catalysed by 3-oxoacyl-[acyl-carrier-protein] synthase I: APZ00_06485; 3-oxoacyl-[acyl-carrier-protein] synthase II: APZ00_19185.

## Other genes on the map
- APZ00_00220: cytochrome C oxidase [K00404; EC 7.1.1.9]
- APZ00_00215: peptidase S41 [K00405]
- APZ00_00205: cytochrome C oxidase Cbb3 [K00406]
- APZ00_00210: cytochrome C oxidase [K00407]
- APZ00_13375: ubiquinol-cytochrome c reductase iron-sulfur subunit [K00411; EC 7.1.1.8]
- APZ00_13380: cytochrome B [K00412]
- APZ00_13385: cytochrome C [K00413]
- APZ00_02660: cyd operon protein YbgT [K00424; EC 7.1.1.7]
- APZ00_22890: cyd operon protein YbgT [K00424; EC 7.1.1.7]
- APZ00_01380: ATP synthase F0F1 subunit A [K02108]
- APZ00_01365: ATP F0F1 synthase subunit B [K02109]
- APZ00_01370: ATP F0F1 synthase subunit B' [K02109]
- APZ00_01375: ATP F0F1 synthase subunit C [K02110]
- APZ00_05705: ATP synthase subunit alpha [K02111; EC 7.1.2.2, 7.2.2.1]
- APZ00_05695: ATP synthase subunit beta [K02112; EC 7.1.2.2, 7.2.2.1]
- APZ00_05710: ATP synthase F0F1 subunit delta [K02113]
- atpC (APZ00_05690): ATP synthase F0F1 subunit epsilon [K02114]
- APZ00_05700: ATP synthase F0F1 subunit gamma [K02115]
- APZ00_01095: cytochrome C oxidase assembly protein [K02258]
- APZ00_01105: cytochrome C oxidase subunit I [K02274; EC 7.1.1.9]
- APZ00_01110: cytochrome B [K02275; EC 7.1.1.9]
- APZ00_11455: hypothetical protein [K02275; EC 7.1.1.9]
- APZ00_01090: cytochrome B562 [K02276; EC 7.1.1.9]
- APZ00_04145: cytochrome o ubiquinol oxidase subunit III [K02299]
- APZ00_04140: cytochrome o ubiquinol oxidase subunit IV [K02300]
- APZ00_17280: ribose ABC transporter [K02431; EC 5.1.3.29]
- APZ00_14340: cell division protein [K03587; EC 3.4.16.4]
- APZ00_07415: monofunctional biosynthetic peptidoglycan transglycosylase [K03814; EC 2.4.99.28]
- APZ00_04605: penicillin-binding protein [K05366; EC 2.4.99.28, 3.4.16.4]
- APZ00_17375: penicillin-binding protein [K05366; EC 2.4.99.28, 3.4.16.4]
- APZ00_23205: penicillin-binding protein [K05366; EC 2.4.99.28, 3.4.16.4]
- APZ00_22185: penicillin-binding protein 1C [K05367; EC 2.4.99.28]
- APZ00_18355: penicillin-binding protein [K07258; EC 3.4.16.4]
- APZ00_21105: peptidase S11 [K07258; EC 3.4.16.4]
- APZ00_01570: cytochrome C [K08738]
- APZ00_05295: cytochrome C [K08738]
- APZ00_11450: cytochrome B [K15408; EC 7.1.1.9]
- APZ00_08805: hypothetical protein [K21162]
- APZ00_12150: sterol-binding protein [K24843]
- APZ00_17265: alkanesulfonate monooxygenase [K26058; EC 1.14.14.181]
- APZ00_24990: hypothetical protein [K29114; EC 2.4.1.-]

## Modules complete in this genome
- Valine/isoleucine biosynthesis, pyruvate => valine / 2-oxobutanoate => isoleucine (M00019)
- Serine biosynthesis, glycerate-3P => serine (M00020)
- Cysteine biosynthesis, serine => cysteine (M00021)
- Shikimate pathway, phosphoenolpyruvate + erythrose-4P => chorismate (M00022)
- Tryptophan biosynthesis, chorismate => tryptophan (M00023)
- Histidine biosynthesis, PRPP => histidine (M00026)
- Ornithine biosynthesis, glutamate => ornithine (M00028)
- Pyrimidine degradation, uracil => beta-alanine, thymine => 3-aminoisobutanoate (M00046)
- De novo purine biosynthesis, PRPP + glutamine => IMP (M00048)
- Adenine ribonucleotide biosynthesis, IMP => ADP,ATP (M00049)
- Guanine ribonucleotide biosynthesis, IMP => GDP,GTP (M00050)
- Pyrimidine ribonucleotide biosynthesis, UMP => UDP/UTP,CDP/CTP (M00052)
- Cytochrome c oxidase, cbb3-type (M00156)
- Polyamine biosynthesis, arginine => ornithine => putrescine (M00134)
- Deoxyribonucleotide biosynthesis, ADP/GDP/CDP/UDP => dATP/dGTP/dCTP/dUTP (M00053)
- beta-Oxidation, acyl-CoA synthesis (M00086)
- Glucuronate degradation, glucuronate => pyruvate + glyceraldehyde-3P (M00061)
- C1-unit interconversion, prokaryotes (M00140)
- Cytochrome bd ubiquinol oxidase (M00153)
- Histidine degradation, histidine => N-formiminoglutamate => glutamate (M00045)
- NADH:quinone oxidoreductase, prokaryotes (M00144)
- Succinate dehydrogenase, prokaryotes (M00149)
- Citrate cycle, first carbon oxidation, oxaloacetate => 2-oxoglutarate (M00010)
- Citrate cycle, second carbon oxidation, 2-oxoglutarate => oxaloacetate (M00011)
- Glycolysis, core module involving three-carbon compounds (M00002)
- Gluconeogenesis, oxaloacetate => fructose-6P (M00003)
- PRPP biosynthesis, ribose-5P => PRPP (M00005)
- NAD biosynthesis, aspartate => quinolinate => NAD (M00115)
- Glutathione biosynthesis, glutamate => glutathione (M00118)
- Pentose phosphate pathway, non-oxidative phase, fructose-6P => ribose-5P (M00007)
- Citrate cycle (TCA cycle, Krebs cycle) (M00009)
- Proline biosynthesis, glutamate => proline (M00015)
- Lysine biosynthesis, succinyl-DAP pathway, aspartate => lysine (M00016)
- Threonine biosynthesis, aspartate => homoserine => threonine (M00018)
- Coenzyme A biosynthesis, pantothenate => CoA (M00120)
- Propanoyl-CoA metabolism, propanoyl-CoA => succinyl-CoA (M00741)
- Assimilatory sulfate reduction, sulfate => H2S (M00176)
- Denitrification, nitrate => nitrogen (M00529)
- Cytochrome bc1 complex respiratory unit (M00151)
- Cytochrome c oxidase, prokaryotes (M00155)
- UDP-Glc biosynthesis, Glc => UDP-Glc (M00549)
- Galactonate degradation, De Ley-Doudoroff pathway, galactonate => glycerate-3P (M00552)
- Betaine biosynthesis, choline => betaine (M00555)
- Glycine cleavage system (M00621)
- Cytochrome o ubiquinol oxidase (M00417)
- Assimilatory nitrate reduction, nitrate => ammonia (M00531)
- Nicotinate degradation, nicotinate => fumarate (M00622)
- Isoleucine biosynthesis, threonine => 2-oxobutanoate => isoleucine (M00570)
- F-type ATPase, prokaryotes and chloroplasts (M00157)
- Leucine biosynthesis, 2-oxoisovalerate => 2-oxoisocaproate (M00432)
- Fatty acid biosynthesis, initiation (M00082)
- Fatty acid biosynthesis, elongation (M00083)
- Pyruvate oxidation, pyruvate => acetyl-CoA (M00307)
- Phosphatidylcholine (PC) biosynthesis, PE => PC (M00091)
- Phosphatidylethanolamine (PE) biosynthesis, PA => PS => PE (M00093)
- Reductive pentose phosphate cycle (Calvin cycle) (M00165)
- CAM (Crassulacean acid metabolism), light (M00169)
- Arginine biosynthesis, ornithine => arginine (M00844)
- Lipoic acid biosynthesis, plants and bacteria, octanoyl-ACP => dihydrolipoyl-E2/H (M00881)
- Molybdenum cofactor biosynthesis, GTP => molybdenum cofactor (M00880)
- Pyrimidine deoxyribonucleotide biosynthesis, UDP => dTTP (M00938)
- Guanine ribonucleotide degradation, GMP => Urate (M00959)
- Cobalamin biosynthesis, aerobic, uroporphyrinogen III => precorrin 2 => cobyrinate a,c-diamide (M00925)
- UDP-GlcNAc biosynthesis, prokaryotes, Fru-6P => UDP-GlcNAc (M00909)
- Adenine ribonucleotide degradation, AMP => Urate (M00958)
- Thiamine salvage pathway, HMP/HET => TMP (M00899)
- UDP-MurNAc biosynthesis, Fru-6P => UDP-MurNAc (M00995)
- PreQ1 biosynthesis, GTP => 7-Aminomethyl-7-deazaguanine (M00988)
- UDP-GlcA/GalA biosynthesis, UDP-Glc => UDP-GlcA => UDP-GalA (M00999)
- GDP-L-Col biosynthesis, GDP-Man => GDP-L-Col (M01017)
- Sulfoquinovose degradation, sulfoquinovose => glucose (M01051)
- GDP-Man biosynthesis, Fru-6P => GDP-Man (M01000)

## Related pathways
- Glycolysis / Gluconeogenesis; Citrate cycle (TCA cycle); Pentose phosphate pathway; Pentose and glucuronate interconversions; Fructose and mannose metabolism; Galactose metabolism; Ascorbate and aldarate metabolism; Fatty acid biosynthesis; Fatty acid degradation; Ubiquinone and other terpenoid-quinone biosynthesis; Oxidative phosphorylation; Arginine biosynthesis; Purine metabolism; Pyrimidine metabolism; Alanine, aspartate and glutamate metabolism; Glycine, serine and threonine metabolism; Monobactam biosynthesis; Cysteine and methionine metabolism; Valine, leucine and isoleucine degradation; Valine, leucine and isoleucine biosynthesis; Lysine biosynthesis; Lysine degradation; Arginine and proline metabolism; Carbapenem biosynthesis; Histidine metabolism; Tyrosine metabolism; Phenylalanine metabolism; Chlorocyclohexane and chlorobenzene degradation; Benzoate degradation; Fluorobenzoate degradation; Tryptophan metabolism; Phenylalanine, tyrosine and tryptophan biosynthesis; Novobiocin biosynthesis; Phenazine biosynthesis; beta-Alanine metabolism; Taurine and hypotaurine metabolism; Phosphonate and phosphinate metabolism; Selenocompound metabolism; Cyanoamino acid metabolism; D-Amino acid metabolism; Glutathione metabolism; Starch and sucrose metabolism; Other glycan degradation; Amino sugar and nucleotide sugar metabolism; Streptomycin biosynthesis; Polyketide sugar unit biosynthesis; Lipopolysaccharide biosynthesis; O-Antigen nucleotide sugar biosynthesis; Exopolysaccharide biosynthesis; Peptidoglycan biosynthesis; Teichoic acid biosynthesis; Glycerolipid metabolism; Inositol phosphate metabolism; Glycerophospholipid metabolism; Sphingolipid metabolism; Pyruvate metabolism; Dioxin degradation; Xylene degradation; Toluene degradation; Polycyclic aromatic hydrocarbon degradation; Chloroalkane and chloroalkene degradation; Naphthalene degradation; Aminobenzoate degradation; Glyoxylate and dicarboxylate metabolism; Nitrotoluene degradation; Propanoate metabolism; Ethylbenzene degradation; Styrene degradation; Butanoate metabolism; C5-Branched dibasic acid metabolism; One carbon pool by folate; Methane metabolism; Thiamine metabolism; Riboflavin metabolism; Vitamin B6 metabolism; Nicotinate and nicotinamide metabolism; Pantothenate and CoA biosynthesis; Biotin metabolism; Lipoic acid metabolism; Folate biosynthesis; Atrazine degradation; Porphyrin metabolism; Terpenoid backbone biosynthesis; Carotenoid biosynthesis; Pinene, camphor and geraniol degradation; Nitrogen metabolism; Sulfur metabolism; Caprolactam degradation; Degradation of flavonoids; Biosynthesis of various other secondary metabolites; Biosynthesis of various plant secondary metabolites; Biosynthesis of unsaturated fatty acids
